One subsystem of 831.0 (lanl/friendlyNets), a genome-scale metabolic model of Butyrivibrio fibrisolvens: 10 reactions and 8 genes.
The model file names no subsystems; reactions are grouped by the subsystem or pathway that their identifiers have in BiGG, VMH, KEGG or MetaCyc, so a group may be only a fragment of its pathway.

1. 5-methyltetrahydrofolate:NADP+ oxidoreductase, EC 1.5.1.20
   5-Methyltetrahydrofolate + NADP <=> 5-10-Methylenetetrahydrofolate + NADPH + H+  (cytosol)
   Genes: WP_110073680.1

2. 5,10-methylenetetrahydrofolate:NADP+ oxidoreductase, EC 1.5.1.5
   NADP + 5-10-Methylenetetrahydrofolate <=> 5-10-Methenyltetrahydrofolate + NADPH  (cytosol)
   Genes: WP_110074542.1

3. 5,10-Methenyltetrahydrofolate 5-hydrolase(decyclizing), EC 3.5.4.9
   H2O + 5-10-Methenyltetrahydrofolate <=> H+ + 10-Formyltetrahydrofolate  (cytosol)
   Genes: WP_110074542.1

4. 5-Formiminotetrahydrofolate ammonia-lyase (cyclizing), EC 4.3.1.4
   NH3 + 5-10-Methenyltetrahydrofolate => 5-Formiminotetrahydrofolate + 2 H+  (cytosol)
   Genes: WP_110074541.1

5. rxn03005, EC 2.1.2.2
   N-Formyl-GAR + 2 H+ + Tetrahydrofolate <=> GAR + H2O + 5-10-Methenyltetrahydrofolate  (cytosol)
   Genes: WP_110072911.1

6. S-Aminomethyldihydrolipoylprotein:(6S)-tetrahydrofolate aminomethyltransferase (ammonia-forming), EC 2.1.2.10
   H2O + 5-10-Methenyltetrahydrofolate <=> H+ + 5-Formyltetrahydrofolate  (cytosol)
   Genes: WP_110072946.1

7. 5-Formyltetrahydrofolate cyclo-ligase (ADP-forming), EC 6.3.3.2
   5-Formyltetrahydrofolate + ATP => ADP + Phosphate + 5-10-Methenyltetrahydrofolate  (cytosol)
   Genes: WP_110073786.1

8. Formate:tetrahydrofolate ligase (ADP-forming), EC 6.3.4.3
   ATP + Formate + Tetrahydrofolate => ADP + Phosphate + 10-Formyltetrahydrofolate  (cytosol)
   Genes: WP_110073796.1

9. 5,6,7,8-Tetrahydrofolate:NADP+ oxidoreductase, EC 1.5.1.3
   NADP + Tetrahydrofolate <=> NADPH + H+ + Dihydrofolate  (cytosol)
   Genes: WP_022756032.1

10. Dihydrofolate:NADP+ oxidoreductase, EC 1.5.1.3
   Dihydrofolate + NADP <=> Folate + NADPH + H+  (cytosol)
   Genes: WP_022756032.1

Subsystem: One carbon pool by folate